Pathway: Tetracycline biosynthesis - Actinoplanes sp. NBRC 14428
KEGG pathway actr00253
Organism: Actinoplanes sp. NBRC 14428 (Prokaryotes > Bacteria > Actinomycetota > Actinoplanes)
Derived from the reference map by orthology, which does not show that the pathway is active here.
Class: Metabolism > Metabolism of terpenoids and polyketides

Tetracyclines are aromatic polyketide antibiotics produced by Streptomyces species via type II polyketide synthases (PKSs). Tetracyclines contain a linear tetracyclic skeleton, which is formed from a malonamate starter unit and malonyl-CoA extender units through a common polyketide pathway. This diagram shows biosynthesis of naturally occurring tetracyclines (tetracycline, oxytetracycline and chlortetracycline) via a common intermediate anhydrotetracycline.

## Reactions
* Tetracycline => Chlortetracycline. Tetracycline + FADH2 + Cl- + Oxygen + H+ <=> Chlortetracycline + FAD + 2 H2O (R11478, EC 1.14.19.49). Catalysed by tetracycline 7-halogenase / FADH2 O2-dependent halogenase: Asp14428_76420.
* Malonyl-CoA + Malonamoyl-[acyl-carrier protein] => 18-Carbamoyl-3,5,7,9,11,13,15,17-octaoxooctadecanoyl-[acp]. Malonamoyl-[acyl-carrier protein] + 8 Malonyl-CoA <=> 18-Carbamoyl-3,5,7,9,11,13,15,17-octaoxooctadecanoyl-[acp] + 8 CO2 + 8 CoA (R11516, EC 2.3.1.260). Catalysed by minimal PKS ketosynthase (KS/KS alpha): fabF_2 (Asp14428_76450); minimal PKS chain-length factor (CLF/KS beta): fabF_3 (Asp14428_76460).
